E. coli iJR904 (bioasp/meneco-pp): Alternate Carbon Metabolism
Organism: an organism or community that the file does not name
128 reactions.
The model file names no subsystems; reactions are grouped by the subsystem or pathway that their identifiers have in BiGG, VMH, KEGG or MetaCyc, so a group may be only a fragment of its pathway.

1. Arabinose-5-phosphate isomerase (A5PISO), EC 5.3.1.13
   ru5p-D <-> D-Arabinose 5-phosphate  (cytosol)

2. Alpha-amylase (AAMYL)
   1,4-alpha-D-glucan -> Maltohexaose  (cytosol)

3. Amylomaltase (maltohexaose) (AMALT4), EC 2.4.1.25
   Maltose C12H22O11 + Maltohexaose -> glc-D + Maltoheptaose  (cytosol)

4. Maltodextrin glucosidase (maltoheptaose) (MLTG5), EC 3.2.1.20
   H2O + Maltoheptaose -> Maltohexaose + glc-D  (cytosol)

5. Maltodextrin glucosidase (maltohexaose) (MLTG4), EC 3.2.1.20
   H2O + Maltohexaose -> glc-D + Maltopentaose  (cytosol)

6. Amylomaltase (maltopentaose) (AMALT3), EC 2.4.1.25
   Maltose C12H22O11 + Maltopentaose -> Maltohexaose + glc-D  (cytosol)

7. Maltodextrin glucosidase (maltopentaose) (MLTG3), EC 3.2.1.20, 3.2.1.74
   H2O + Maltopentaose -> Maltotetraose + glc-D  (cytosol)

8. Amylomaltase (maltotetraose) (AMALT2), EC 2.4.1.25
   Maltose C12H22O11 + Maltotetraose -> glc-D + Maltopentaose  (cytosol)

9. Maltodextrin phosphorylase (maltopentaose) (MLTP1), EC 2.4.1.1
   Maltopentaose + Phosphate <-> D-Glucose 1-phosphate + Maltotetraose  (cytosol)

10. Phosphoglucomutase (PGMT), EC 5.4.2.2, 5.4.2.5, 5.4.2.8
   D-Glucose 1-phosphate <-> D-Glucose 6-phosphate  (cytosol)

11. Fructoselysine phosphate deglycase (FRULYSDG)
   Fructoselysine Phosphate + H2O <-> D-Glucose 6-phosphate + lys-L  (cytosol)

12. Maltodextrin glucosidase (maltotetraose) (MLTG2)
   H2O + Maltotetraose -> Maltotriose C18H32O16 + glc-D  (cytosol)

13. Amylomaltase (maltotriose) (AMALT1), EC 2.4.1.25
   Maltose C12H22O11 + Maltotriose C18H32O16 -> Maltotetraose + glc-D  (cytosol)

14. Maltodextrin glucosidase (maltotriose) (MLTG1), EC 3.2.1.20
   H2O + Maltotriose C18H32O16 -> glc-D + Maltose C12H22O11  (cytosol)

15. Maltose O-acetyltransferase (MALTATr), EC 2.3.1.79
   Acetyl-CoA + Maltose C12H22O11 <-> Acetyl-maltose + CoA  (cytosol)

16. Alpha-amylase (periplasm) (AAMYLpp)
   1,4-alpha-D-glucan -> Maltohexaose  (periplasm)

17. N-acetylmuramate 6-phosphate hydrolase (ACM6PH), EC 4.2.1.126
   N-acetylmuramate 6-phosphate + H2O -> lac-D + N-Acetyl-D-glucosamine 6-phosphate  (cytosol)

18. N-acetylmannosamine 6-phosphate epimerase (AMANAPEr), EC 5.1.3.9
   N-Acetyl-D-mannosamine 6-phosphate <-> N-Acetyl-D-glucosamine 6-phosphate  (cytosol)

19. N-Acetylneuraminate lyase (ACNML), EC 4.1.3.3
   N-Acetylneuraminate -> Pyruvate + N-Acetyl-D-mannosamine  (cytosol)

20. N-acetyl-D-mannosamine kinase (AMANK), EC 2.7.1.60
   N-Acetyl-D-mannosamine + ATP C10H12N5O13P3 -> ADP C10H12N5O10P2 + H+ + N-Acetyl-D-mannosamine 6-phosphate  (cytosol)

21. 2-dehydro-3-deoxy-6-phosphogalactonate aldolase (DDPGALA), EC 4.1.2.21, 4.1.2.55
   2-Dehydro-3-deoxy-D-galactonate 6-phosphate <-> Pyruvate + Glyceraldehyde 3-phosphate  (cytosol)

22. Methylisocitrate lyase (MCITL2), EC 4.1.3.30
   Methylisocitrate <-> Pyruvate + Succinate  (cytosol)

23. Propanoyl-CoA: succinate CoA-transferase (PPCSCT), EC 2.8.3.1
   Propanoyl-CoA + Succinate -> Succinyl-CoA + Propionate (n-C3:0)  (cytosol)

24. Acetate-CoA ligase (ADP-forming) (ACCOAL), EC 6.2.1.13
   ATP C10H12N5O13P3 + CoA + Propionate (n-C3:0) -> ADP C10H12N5O10P2 + Propanoyl-CoA + Phosphate  (cytosol)

25. 2-methylcitrate synthase (MCITS), EC 2.3.3.5
   H2O + Oxaloacetate + Propanoyl-CoA -> H+ + 2-Methylcitrate + CoA  (cytosol)

26. 2-methylcitrate dehydratase (MCITD), EC 4.2.1.79
   2-Methylcitrate -> H2O + Cis-2-Methylaconitate  (cytosol)

27. 2-methylisocitrate dehydratase (MICITDr), EC 4.2.1.99
   Cis-2-Methylaconitate + H2O <-> Methylisocitrate  (cytosol)

28. Phosphate acetyltransferase (PTA2), EC 2.3.1.222, 2.3.1.8
   Phosphate + Propanoyl-CoA -> Propanoyl phosphate + CoA  (cytosol)

29. Methylmalonyl-CoA mutase (MMM)
   Succinyl-CoA -> (S)-Methylmalonyl-CoA  (cytosol)

30. Alcohol dehydrogenase (glycerol) (ALCD19), EC 1.1.1.21, 1.1.1.72
   D-Glyceraldehyde + H+ + NADH <-> NAD+ + Glycerol  (cytosol)

31. Glycerol dehydrogenase (GLYCDx), EC 1.1.1.6
   Glycerol + NAD+ -> H+ + Dihydroxyacetone + NADH  (cytosol)

32. Aldehyde dehydrogenase (phenylacetaldehyde, NAD) (ALDD19xr), EC 1.2.1.39, 1.2.1.5
   H2O + NAD+ + Phenylacetaldehyde <-> 2 H+ + Phenylacetic acid + NADH  (cytosol)

33. Aldehyde dehydrogenase (propanal, NADP) (ALDD3y)
   H2O + NADP+ + Propanal -> 2 H+ + NADPH + Propionate (n-C3:0)  (cytosol)

34. Allose kinase (ALLK), EC 2.7.1.55
   all-D + ATP C10H12N5O13P3 -> ADP C10H12N5O10P2 + H+ + D-Allose 6-phosphate  (cytosol)

35. Allose 6-phosphate isomerase (ALLPI), EC 5.3.1.6
   D-Allose 6-phosphate <-> Allulose 6-phosphate  (cytosol)

36. Altronate hydrolase (ALTRH), EC 4.2.1.7
   D-Altronate -> 2-Dehydro-3-deoxy-D-gluconate + H2O  (cytosol)

37. L-arabinose isomerase (ARAI), EC 5.3.1.4, 5.3.1.5
   arab-L <-> rbl-L  (cytosol)

38. L-ribulokinase (L-ribulose) (RBK_L1), EC 2.7.1.16
   ATP C10H12N5O13P3 + rbl-L -> ADP C10H12N5O10P2 + H+ + ru5p-L  (cytosol)

39. L-ribulose-phosphate 4-epimerase (RBP4E), EC 5.1.3.4
   ru5p-L <-> xu5p-D  (cytosol)

40. Acetyl-CoA:butyrate-CoA transferase (BUTCT), EC 2.8.3.8
   Acetyl-CoA + Butyrate (n-C4:0) -> Acetate + Butanoyl-CoA  (cytosol)

41. 2,3-diaminopropionate amonnia lyase (DAPAL), EC 4.3.1.15
   2,3-diaminopropionate + H2O -> Pyruvate + 2 Ammonium  (cytosol)

42. Diacetylchitobiose-6-phosphate hydrolase (DC6PH)
   Diacetylchitobiose-6-phosphate + H2O -> N-Acetyl-D-glucosamine + N-Acetyl-D-glucosamine 6-phosphate  (cytosol)

43. 2-dehydro-3-deoxygalactonokinase (DDGALK), EC 2.7.1.178, 2.7.1.58
   2-Dehydro-3-deoxy-D-galactonate + ATP C10H12N5O13P3 -> ADP C10H12N5O10P2 + H+ + 2-Dehydro-3-deoxy-D-galactonate 6-phosphate  (cytosol)

44. 2,3-dehydroadipyl-CoA hydratase (DHACOAH), EC 4.2.1.17
   2,3-dehydroadipyl-CoA + H2O <-> (3S)-3-Hydroxyadipyl-CoA  (cytosol)

45. 3-hydroxyadipyl-CoA dehydrogenase (NAD+) (HADPCOADH3), EC 1.1.1.157, 1.1.1.35
   (3S)-3-Hydroxyadipyl-CoA + NAD+ <-> H+ + 3-Oxoadipyl-CoA + NADH  (cytosol)

46. 2,3-dihydroxycinnamate dehydrogenase (DHCIND), EC 1.3.1.87
   Cis-3-(3-carboxyethenyl)-3,5-cyclohexadiene-1,2-diol + NAD+ -> H+ + 2,3-dihydroxicinnamic acid + NADH  (cytosol)

47. 2,3-dihydroxycinnamate 1,2-dioxygenase (DHCINDO), EC 1.13.11.16
   2,3-dihydroxicinnamic acid + O2 -> H+ + 2-hydroxy-6-ketononatrienedioate  (cytosol)

48. 2,3-dihydroxyphenylpropionate dehydrogenase (DHPPD), EC 1.3.1.87
   Cis-3-(3-carboxyethyl)-3,5-cyclohexadiene-1,2-diol + NAD+ -> H+ + 3-(2,3-Dihydroxyphenyl)propanoate + NADH  (cytosol)

49. Dihydropteridine reductase (DHPTDNR), EC 1.5.1.34
   6,7-Dihydropteridine + 3 H+ + NADPH <-> 5,6,7,8-tetrahydropteridine + NADP+  (cytosol)

50. Dihydropteridine reductase (NADH) (DHPTDNRN), EC 1.5.1.34
   6,7-Dihydropteridine + 3 H+ + NADH <-> 5,6,7,8-tetrahydropteridine + NAD+  (cytosol)

51. 2,5-diketo-D-gluconate reductase (DKGLCNR1)
   2,5-diketo-D-gluconate + H+ + NADPH -> NADP+ + 2-Dehydro-L-gulonate  (cytosol)

52. 2-Dehydro-L-gulonate reductase to gluconate (NADPH) (2DGULRGy)
   2-Dehydro-L-gulonate + H+ + NADPH -> NADP+ + D-Gluconate  (cytosol)

53. Gluconokinase (GNK), EC 2.7.1.12
   ATP C10H12N5O13P3 + D-Gluconate -> ADP C10H12N5O10P2 + H+ + 6-Phospho-D-gluconate  (cytosol)

54. 2,5-diketo-D-gluconate reductase (NADH) (DKGLCNR2x)
   2,5-diketo-D-gluconate + H+ + NADH -> 5-Dehydro-D-gluconate + NAD+  (cytosol)

55. L-idonate 5-dehydrogenase (IDOND), EC 1.1.1.264, 1.1.1.366
   5-Dehydro-D-gluconate + H+ + NADH <-> idon-L + NAD+  (cytosol)

56. 2,5-diketo-D-gluconate reductase (NADPH) (DKGLCNR2y), EC 1.1.1, 1.1.1.215
   2,5-diketo-D-gluconate + H+ + NADPH -> 5-Dehydro-D-gluconate + NADP+  (cytosol)

57. 2,3 dioxo-L-gulonate reductase (DOGULNR), EC 1.1.1.130
   2,3-Dioxo-L-gulonate + H+ + NADH -> 3-Dehydro-L-gulonate + NAD+  (cytosol)

58. Deoxyribose-phosphate aldolase (DRPA), EC 4.1.2.4
   2-Deoxy-D-ribose 5-phosphate -> Acetaldehyde + Glyceraldehyde 3-phosphate  (cytosol)

59. Aldehyde dehydrogenase (acetaldehyde, NAD) (ALDD2x), EC 1.2.1.3, 1.2.1.5
   Acetaldehyde + H2O + NAD+ -> Acetate + 2 H+ + NADH  (cytosol)

60. D(-)-tartrate dehydratase (DTARTD), EC 4.2.1.81
   tartr-D -> H2O + Oxaloacetate  (cytosol)

61. L-fucose isomerase (FCI), EC 5.3.1.3
   fuc-L <-> fcl-L  (cytosol)

62. L-fuculokinase (FCLK), EC 2.7.1.51
   ATP C10H12N5O13P3 + fcl-L -> ADP C10H12N5O10P2 + H+ + L-Fuculose 1-phosphate  (cytosol)

63. L-fuculose 1-phosphate aldolase (FCLPA), EC 4.1.2.17
   L-Fuculose 1-phosphate <-> lald-L + Dihydroxyacetone phosphate  (cytosol)

64. Glycerol-3-phosphate dehydrogenase (NADP) (G3PD2), EC 1.1.1.94
   Glycerol 3-phosphate + NADP+ <-> H+ + NADPH + Dihydroxyacetone phosphate  (cytosol)

65. Rhamnulose-1-phosphate aldolase (RMPA), EC 4.1.2.19
   L-Rhamnulose 1-phosphate <-> lald-L + Dihydroxyacetone phosphate  (cytosol)

66. Lactaldehyde dehydrogenase (LCADi), EC 1.2.1.22
   H2O + lald-L + NAD+ -> 2 H+ + lac-L + NADH  (cytosol)

67. Lacaldehyde reductase (S-propane-1,2-diol forming) (LCARS), EC 1.1.1.77
   H+ + lald-L + NADH <-> (S)-Propane-1,2-diol + NAD+  (cytosol)

68. Beta-fructofuranosidase (FFSD), EC 3.2.1.26
   H2O + Sucrose 6-phosphate -> D-Glucose 6-phosphate + D-Fructose  (cytosol)

69. Hexokinase (D-fructose:ATP) (HEX7), EC 2.7.1.1, 2.7.1.4
   ATP C10H12N5O13P3 + D-Fructose -> ADP C10H12N5O10P2 + H+ + D-Fructose 6-phosphate  (cytosol)

70. D-fructose 6-phosphate phosphatase (F6PP)
   D-Fructose 6-phosphate + H2O -> Phosphate + D-Fructose  (cytosol)

71. Mannitol-1-phosphate 5-dehydrogenase (M1PD), EC 1.1.1.17
   D-Mannitol 1-phosphate + NAD+ <-> H+ + D-Fructose 6-phosphate + NADH  (cytosol)

72. Sorbitol-6-phosphate dehydrogenase (SBTPD), EC 1.1.1.140
   NAD+ + D-Sorbitol 6-phosphate <-> H+ + D-Fructose 6-phosphate + NADH  (cytosol)

73. Fructoselysine 3-epimerase (FRULYSE)
   Psicoselysine <-> Fructoselysine  (cytosol)

74. Fructoselysine Kinase (FRULYSK)
   ATP C10H12N5O13P3 + Fructoselysine -> ADP C10H12N5O10P2 + H+ + Fructoselysine Phosphate  (cytosol)

75. Glycerol 2-phosphate phosphatase (periplasmic) (G2PPpp), EC 3.1.3.19
   Glycerol 2-phosphate + H2O -> Phosphate + Glycerol  (periplasm)

76. Glycerol-3-phosphatase (G3PT), EC 3.1.3.2, 3.1.3.21
   Glycerol 3-phosphate + H2O -> Phosphate + Glycerol  (cytosol)

77. Glucosamine-6-phosphate deaminase (G6PDA), EC 3.5.99.6
   D-Glucosamine 6-phosphate + H2O -> Ammonium + D-Fructose 6-phosphate  (cytosol)

78. Galactarate dehydratase (GALCTD), EC 4.2.1.42
   galct-D -> H2O + 5-Dehydro-4-deoxy-D-glucarate  (cytosol)

79. L-galactonate oxidoreductase (GALCTLO), EC 1.1.1.
   galctn-L + NAD+ -> H+ + D-Tagaturonate + NADH  (cytosol)

80. Glucuronate isomerase (D-galacturonate) (GUI2), EC 5.3.1.12
   D-Galacturonate <-> D-Tagaturonate  (cytosol)

81. Tagaturonate reductase (TAGURr), EC 1.1.1.58
   D-Altronate + NAD+ <-> H+ + D-Tagaturonate + NADH  (cytosol)

82. A-galactosidase (melibiose) (GALS3), EC 3.2.1.22
   H2O + Melibiose C12H22O11 -> D-Galactose + glc-D  (cytosol)

83. Galactokinase (GALKr), EC 2.7.1.6
   ATP C10H12N5O13P3 + D-Galactose <-> ADP C10H12N5O10P2 + H+ + Alpha-D-Galactose 1-phosphate  (cytosol)

84. Gamma glutamyl putrescine synthase (GGPTRCS), EC 6.3.1.11
   ATP C10H12N5O13P3 + glu-L + Putrescine -> ADP C10H12N5O10P2 + H+ + Gamma-glutamyl-putrescine + Phosphate  (cytosol)

85. Gamma glutamyl putrescine oxidase (GGPTRCO)
   Gamma-glutamyl-putrescine + H2O + O2 -> Hydrogen peroxide + Ammonium + Gamma-glutamyl-gamma-butyraldehyde  (cytosol)

86. Gamma-glutamyl-gamma aminobutyric acid dehydrogenase (GGGABADr), EC 1.2.1.-
   Gamma-glutamyl-gamma-butyraldehyde + H2O + NADP+ <-> 2 H+ + NADPH + Gamma-glutamyl-gamma aminobutyric acid  (cytosol)

87. Galactitol-1-phosphate dehydrogenase (GLTPD), EC 1.1.1.251, 1.1.1.
   Galactitol 1-phosphate + NAD+ <-> H+ + tag6p-D + NADH  (cytosol)

88. Phosphofructokinase (PFK_2), EC 2.7.1.11, 2.7.1.144, 2.7.1.56
   ATP C10H12N5O13P3 + tag6p-D -> tagdp-D + ADP C10H12N5O10P2 + H+  (cytosol)

89. 2-hydroxy-6-ketonona-2,4-dienedioic acid hydrolase (HKNDDH), EC 3.7.1.14
   H2O + 2-Hydroxy-6-oxonona-2,4-diene-1,9-dioate -> Succinate + H+ + 2-Oxopent-4-enoate  (cytosol)

90. 2-oxopent-4-enoate hydratase (OP4ENH), EC 4.2.1.80
   H2O + 2-Oxopent-4-enoate -> 4-Hydroxy-2-oxopentanoate  (cytosol)

91. 4-hydroxy-2-oxopentanoate aldolase (HOPNTAL), EC 4.1.2, 4.1.2.n4, 4.1.3.39
   4-Hydroxy-2-oxopentanoate -> Pyruvate + Acetaldehyde  (cytosol)

92. Acetyl-CoA:hexanoate-CoA transferase (HXCT), EC 2.8.3.8
   Acetyl-CoA + Hexanoate (n-C6:0) -> Acetate + Hexanoyl-CoA (n-C6:0CoA)  (cytosol)

93. 3-keto-L-gulonate 6-phosphate decarboxylase (KG6PDC), EC 4.1.1.85
   3-keto-L-gulonate-6-phosphate + H+ -> CO2 + xu5p-L  (cytosol)

94. B-galactosidase (LACZpp), EC 3.2.1.108, 3.2.1.23
   H2O + Lactose C12H22O11 -> glc-D + D-Galactose  (periplasm)

95. Malate decarboxylating oxidoreductase (decarboxylating) (MALDDH), EC 1.1.1.83
   mal-D + NAD+ -> Pyruvate + CO2 + NADH  (cytosol)

96. Mannonate oxidoreductase (MANAO), EC 1.1.1.57
   D-Mannonate + NAD+ <-> H+ + D-Fructuronate + NADH  (cytosol)

97. 2-O-alpha-mannosyl-6-phosphate-D-glycerate hydrolase (MANPGH), EC 3.2.1.170
   H2O + 2(alpha-D-Mannosyl-6-phosphate)-D-glycerate -> D-Mannose 6-phosphate + (R)-Glycerate  (cytosol)

98. Tartronate semialdehyde reductase (TRSARr), EC 1.1.1, 1.1.1.60
   2-Hydroxy-3-oxopropanoate + H+ + NADH <-> NAD+ + (R)-Glycerate  (cytosol)

99. Mannose 6-phosphate phosphatase (MN6PP)
   H2O + D-Mannose 6-phosphate -> Phosphate + D-Mannose  (cytosol)

100. Phosphomannomutase (PMANM), EC 5.4.2.8
   D-Mannose 1-phosphate <-> D-Mannose 6-phosphate  (cytosol)

101. 2-Oxobutanoate formate lyase (OBTFL), EC 2.3.1, 2.3.1.54
   2-Oxobutanoate + CoA -> Propanoyl-CoA + Formate  (cytosol)

102. Formyl-CoA Transferase (FORCT), EC 2.8.3.16
   Formyl-CoA(4-) + Oxalate <-> Formate + Oxalyl-CoA  (cytosol)

103. Oxalyl-CoA decarboxylase (OXCDC), EC 4.1.1.8
   H+ + Oxalyl-CoA -> CO2 + Formyl-CoA(4-)  (cytosol)

104. Ring 1,2-phenylacetyl-CoA epoxidase (NADPH) (PACCOAE)
   H+ + NADPH + O2 + Phenylacetyl-CoA -> NADP+ + H2O + Ring 1,2-epoxyphenylacetyl-CoA  (cytosol)

105. Ring 1,2-epoxyphenylacetyl-CoA isomerase (oxepin-CoA forming) (REPHACCOAI)
   Ring 1,2-epoxyphenylacetyl-CoA <-> 2-oxepin-2(3H)-ylideneacetyl-CoA  (cytosol)

106. Phosphoglycolate phosphatase (PGLYCP), EC 3.1.3.18
   2-Phosphoglycolate + H2O -> Phosphate + Glycolate C2H3O3  (cytosol)

107. Glycolate oxidase (GLYCTO2)
   Glycolate C2H3O3 + Ubiquinone-8 -> Glyoxylate + Ubiquinol-8  (cytosol)

108. Glycolate oxidase (GLYCTO3)
   Glycolate C2H3O3 + Menaquinone 8 -> Menaquinol 8 + Glyoxylate  (cytosol)

109. Phytase (periplasm) (PHYTSpp)
   6 H2O + Myo-Inositol hexakisphosphate -> 6 Phosphate + Myo-Inositol  (periplasm)

110. Phosphopentomutase (PPM), EC 5.4.2, 5.4.2.2, 5.4.2.7
   Alpha-D-Ribose 1-phosphate <-> Alpha-D-Ribose 5-phosphate  (cytosol)

111. Ribose 5-phosphate phosphatase (R5PP)
   H2O + Alpha-D-Ribose 5-phosphate -> rib-D + Phosphate  (cytosol)

112. Ribokinase (RBK), EC 2.7.1.15
   ATP C10H12N5O13P3 + rib-D -> ADP C10H12N5O10P2 + H+ + Alpha-D-Ribose 5-phosphate  (cytosol)

113. Ribose 1-phosphokinase (R1PK)
   ATP C10H12N5O13P3 + Alpha-D-Ribose 1-phosphate -> ADP C10H12N5O10P2 + H+ + D-Ribose 1,5-bisphosphate  (cytosol)

114. Ribose-1,5-bisphosphokinase (R15BPK), EC 2.7.4.23
   ATP C10H12N5O13P3 + D-Ribose 1,5-bisphosphate -> ADP C10H12N5O10P2 + 5-Phospho-alpha-D-ribose 1-diphosphate  (cytosol)

115. Ribose 5-phosphate phosphatase (R5PPpp)
   H2O + Alpha-D-Ribose 5-phosphate -> Phosphate + rib-D  (periplasm)

116. L(+)-tartrate dehydratase (TARTD), EC 4.2.1.32
   tartr-L -> H2O + Oxaloacetate  (cytosol)

117. Taurine dioxygenase (TAUDO), EC 1.14.11.17
   2-Oxoglutarate + O2 + Taurine C2H7NO3S -> Sulfite + CO2 + Succinate + H+ + Aminoacetaldehyde  (cytosol)

118. Trehalose-6-phosphate hydrolase (TRE6PH), EC 3.2.1.122, 3.2.1.93
   H2O + Alpha,alpha'-Trehalose 6-phosphate -> D-Glucose 6-phosphate + glc-D  (cytosol)

119. Trehalose-phosphatase (TRE6PP), EC 3.1.3.12
   H2O + Alpha,alpha'-Trehalose 6-phosphate -> Phosphate + Trehalose  (cytosol)

120. Alpha,alpha-trehalase (periplasm) (TREHpp), EC 3.2.1.28
   H2O + Trehalose -> 2 glc-D  (periplasm)

121. UDP-N-acetyl-D-galactosamine pyrophosphohydrolase (periplasm) (UACGALPpp), EC 3.6.1.45
   H2O + UDP-N-acetyl-D-galactosamine -> UMP C9H11N2O9P + N-Acetyl-D-galactosamine 1-phosphate + 2 H+  (periplasm)

122. UDPgalactose pyrophosphohydrolase (UDPGALPpp), EC 3.6.1.45
   H2O + UDPgalactose -> UMP C9H11N2O9P + Alpha-D-Galactose 1-phosphate + 2 H+  (periplasm)

123. UDPglucose pyrophosphohydrolase (UDPGPpp), EC 3.6.1.45, 3.6.1.8, 3.6.1.9
   H2O + UDPglucose -> UMP C9H11N2O9P + D-Glucose 1-phosphate + 2 H+  (periplasm)

124. UDP-D-glucuronate pyrophosphohydrolase (periplasm) (UGLCURPpp)
   H2O + UDP-D-glucuronate -> UMP C9H11N2O9P + D-Glucuronate 1-phosphate + 2 H+  (periplasm)

125. Glucuronate 1-phosphate phosphatase (periplasm) (GUR1PPpp)
   D-Glucuronate 1-phosphate + H2O -> D-Glucuronate + Phosphate  (periplasm)

126. Ureidoglycolate dehydrogenase (URDGLYCD), EC 1.1.1.154, 1.1.1.350
   NAD+ + (-)-Ureidoglycolate -> H+ + Oxalureate + NADH  (cytosol)

127. Xylose isomerase (XYLI1), EC 5.3.1.5
   xyl-D <-> xylu-D  (cytosol)

128. L-xylulokinase (XYLK2), EC 2.7.1.53
   ATP C10H12N5O13P3 + xylu-L -> ADP C10H12N5O10P2 + H+ + xu5p-L  (cytosol)